Glycerolipid metabolism in Saccharomyces cerevisiae S288C (part 1 of 2)
Subsystem of Model Exported from COBRA Toolbox (hongzhonglu/yeast_GEM_multi_omics_analysis), a genome-scale metabolic model of Saccharomyces cerevisiae S288C. It holds 262 reactions and 24 genes.

reaction | equation | compartment | EC | gene rule | PMID
alcohol dehydrogenase (glycerol, NADP) | D-glyceraldehyde + H+ + NADPH -> glycerol + NADP(+) | cytoplasm | - | YPR1 or GRE3 | -
glycerol kinase | ATP + glycerol -> ADP + glycerol 3-phosphate + H+ | cytoplasm | - | GUT1 | -
glycerol-3-phosphatase | glycerol 3-phosphate + H2O -> glycerol + phosphate | cytoplasm | - | GPP2 or GPP1 | -
dihydroxyacetone kinase | ATP + glycerone -> ADP + dihydroxyacetone phosphate + H+ | cytoplasm | - | DAK2 or DAK1 | -
glycerol-3-phosphate acyltransferase (16:0), ER membrane | 2 H+ + palmitoyl-CoA + glycerol 3-phosphate -> coenzyme A + 1-acyl-sn-glycerol 3-phosphate (16:0) | cytoplasm | - | SCT1 or GPT2 | -
1-acyl-sn-glycerol-3-phosphate acyltransferase (1-16:0, 2-16:1), ER membrane | palmitoleoyl-CoA(4-) + 1-acyl-sn-glycerol 3-phosphate (16:0) -> coenzyme A + phosphatidate (1-16:0, 2-16:1) | cytoplasm | - | ALE1 | -
PA phosphatase (1-16:0, 2-16:1), ER membrane | H2O + phosphatidate (1-16:0, 2-16:1) -> 2 H+ + phosphate + diglyceride (1-16:0, 2-16:1) | cytoplasm | - | PAH1 | -
PE (1-16:0, 2-16:1) diacylglycerol (1-16:0, 2-16:1) acyltransferase, ER membrane | diglyceride (1-16:0, 2-16:1) + phosphatidylethanolamine (1-16:0, 2-16:1) <-> triglyceride (1-16:0, 2-16:1, 3-16:1) + 1-acylglycerophosphoethanolamine (16:0) | cytoplasm | - | LRO1 | -
PE (1-16:1, 2-16:1) diacylglycerol (1-16:0, 2-16:1) acyltransferase, ER membrane | diglyceride (1-16:0, 2-16:1) + phosphatidylethanolamine (1-16:1, 2-16:1) <-> triglyceride (1-16:0, 2-16:1, 3-16:1) + 1-acylglycerophosphoethanolamine (16:1) | cytoplasm | - | LRO1 | -
PE (1-18:0, 2-16:1) diacylglycerol (1-16:0, 2-16:1) acyltransferase, ER membrane | diglyceride (1-16:0, 2-16:1) + phosphatidylethanolamine (1-18:0, 2-16:1) <-> triglyceride (1-16:0, 2-16:1, 3-16:1) + 1-acylglycerophosphoethanolamine (18:0) | cytoplasm | - | LRO1 | -
PE (1-18:1, 2-16:1) diacylglycerol (1-16:0, 2-16:1) acyltransferase, ER membrane | diglyceride (1-16:0, 2-16:1) + phosphatidylethanolamine (1-18:1, 2-16:1) <-> triglyceride (1-16:0, 2-16:1, 3-16:1) + 1-acylglycerophosphoethanolamine (18:1) | cytoplasm | - | LRO1 | -
PC (1-16:0, 2-16:1) diacylglycerol (1-16:0, 2-16:1) acyltransferase, ER membrane | diglyceride (1-16:0, 2-16:1) + phosphatidylcholine (1-16:0, 2-16:1) <-> triglyceride (1-16:0, 2-16:1, 3-16:1) + 1-acylglycerophosphocholine (16:0) | cytoplasm | - | LRO1 | -
PC (1-16:1, 2-16:1) diacylglycerol (1-16:0, 2-16:1) acyltransferase, ER membrane | diglyceride (1-16:0, 2-16:1) + phosphatidylcholine (1-16:1, 2-16:1) <-> triglyceride (1-16:0, 2-16:1, 3-16:1) + 1-acylglycerophosphocholine (16:1) | cytoplasm | - | LRO1 | -
PC (1-18:0, 2-16:1) diacylglycerol (1-16:0, 2-16:1) acyltransferase, ER membrane | diglyceride (1-16:0, 2-16:1) + phosphatidylcholine (1-18:0, 2-16:1) <-> triglyceride (1-16:0, 2-16:1, 3-16:1) + 1-acylglycerophosphocholine (18:0) | cytoplasm | - | LRO1 | -
PC (1-18:1, 2-16:1) diacylglycerol (1-16:0, 2-16:1) acyltransferase, ER membrane | diglyceride (1-16:0, 2-16:1) + phosphatidylcholine (1-18:1, 2-16:1) <-> triglyceride (1-16:0, 2-16:1, 3-16:1) + 1-acylglycerophosphocholine (18:1) | cytoplasm | - | LRO1 | -
PC (1-18:1, 2-18:1) diacylglycerol (1-16:0, 2-16:1) acyltransferase, ER membrane | diglyceride (1-16:0, 2-16:1) + phosphatidylcholine (1-18:1, 2-18:1) <-> triglyceride (1-16:0, 2-16:1, 3-18:1) + 1-acylglycerophosphocholine (18:1) | cytoplasm | - | LRO1 | -
PE (1-16:0, 2-18:1) diacylglycerol (1-16:0, 2-16:1) acyltransferase, ER membrane | diglyceride (1-16:0, 2-16:1) + phosphatidylethanolamine (1-16:0, 2-18:1) <-> triglyceride (1-16:0, 2-16:1, 3-18:1) + 1-acylglycerophosphoethanolamine (16:0) | cytoplasm | - | LRO1 | -
PE (1-16:1, 2-18:1) diacylglycerol (1-16:0, 2-16:1) acyltransferase, ER membrane | diglyceride (1-16:0, 2-16:1) + phosphatidylethanolamine (1-16:1, 2-18:1) <-> triglyceride (1-16:0, 2-16:1, 3-18:1) + 1-acylglycerophosphoethanolamine (16:1) | cytoplasm | - | LRO1 | -
PE (1-18:0, 2-18:1) diacylglycerol (1-16:0, 2-16:1) acyltransferase, ER membrane | diglyceride (1-16:0, 2-16:1) + phosphatidylethanolamine (1-18:0, 2-18:1) <-> triglyceride (1-16:0, 2-16:1, 3-18:1) + 1-acylglycerophosphoethanolamine (18:0) | cytoplasm | - | LRO1 | -
PE (1-18:1, 2-18:1) diacylglycerol (1-16:0, 2-16:1) acyltransferase, ER membrane | diglyceride (1-16:0, 2-16:1) + phosphatidylethanolamine (1-18:1, 2-18:1) <-> triglyceride (1-16:0, 2-16:1, 3-18:1) + 1-acylglycerophosphoethanolamine (18:1) | cytoplasm | - | LRO1 | -
PC (1-16:0, 2-18:1) diacylglycerol (1-16:0, 2-16:1) acyltransferase, ER membrane | diglyceride (1-16:0, 2-16:1) + phosphatidylcholine (1-16:0, 2-18:1) <-> triglyceride (1-16:0, 2-16:1, 3-18:1) + 1-acylglycerophosphocholine (16:0) | cytoplasm | - | LRO1 | -
PC (1-16:1, 2-18:1) diacylglycerol (1-16:0, 2-16:1) acyltransferase, ER membrane | diglyceride (1-16:0, 2-16:1) + phosphatidylcholine (1-16:1, 2-18:1) <-> triglyceride (1-16:0, 2-16:1, 3-18:1) + 1-acylglycerophosphocholine (16:1) | cytoplasm | - | LRO1 | -
PC (1-18:0, 2-18:1) diacylglycerol (1-16:0, 2-16:1) acyltransferase, ER membrane | diglyceride (1-16:0, 2-16:1) + phosphatidylcholine (1-18:0, 2-18:1) <-> triglyceride (1-16:0, 2-16:1, 3-18:1) + 1-acylglycerophosphocholine (18:0) | cytoplasm | - | LRO1 | -
PC (1-18:0, 2-16:1) diacylglycerol (1-16:1, 2-16:1) acyltransferase, ER membrane | diglyceride (1-16:1, 2-16:1) + phosphatidylcholine (1-18:0, 2-16:1) <-> triglyceride (1-16:1, 2-16:1, 3-16:1) + 1-acylglycerophosphocholine (18:0) | cytoplasm | - | LRO1 | -
PE (1-16:0, 2-16:1) diacylglycerol (1-16:1, 2-16:1) acyltransferase, ER membrane | diglyceride (1-16:1, 2-16:1) + phosphatidylethanolamine (1-16:0, 2-16:1) <-> triglyceride (1-16:1, 2-16:1, 3-16:1) + 1-acylglycerophosphoethanolamine (16:0) | cytoplasm | - | LRO1 | -
PE (1-16:1, 2-16:1) diacylglycerol (1-16:1, 2-16:1) acyltransferase, ER membrane | diglyceride (1-16:1, 2-16:1) + phosphatidylethanolamine (1-16:1, 2-16:1) <-> triglyceride (1-16:1, 2-16:1, 3-16:1) + 1-acylglycerophosphoethanolamine (16:1) | cytoplasm | - | LRO1 | -
PE (1-18:0, 2-16:1) diacylglycerol (1-16:1, 2-16:1) acyltransferase, ER membrane | diglyceride (1-16:1, 2-16:1) + phosphatidylethanolamine (1-18:0, 2-16:1) <-> triglyceride (1-16:1, 2-16:1, 3-16:1) + 1-acylglycerophosphoethanolamine (18:0) | cytoplasm | - | LRO1 | -
PE (1-18:1, 2-16:1) diacylglycerol (1-16:1, 2-16:1) acyltransferase, ER membrane | diglyceride (1-16:1, 2-16:1) + phosphatidylethanolamine (1-18:1, 2-16:1) <-> triglyceride (1-16:1, 2-16:1, 3-16:1) + 1-acylglycerophosphoethanolamine (18:1) | cytoplasm | - | LRO1 | -
PC (1-16:0, 2-16:1) diacylglycerol (1-16:1, 2-16:1) acyltransferase, ER membrane | diglyceride (1-16:1, 2-16:1) + phosphatidylcholine (1-16:0, 2-16:1) <-> triglyceride (1-16:1, 2-16:1, 3-16:1) + 1-acylglycerophosphocholine (16:0) | cytoplasm | - | LRO1 | -
PC (1-16:1, 2-16:1) diacylglycerol (1-16:1, 2-16:1) acyltransferase, ER membrane | diglyceride (1-16:1, 2-16:1) + phosphatidylcholine (1-16:1, 2-16:1) <-> triglyceride (1-16:1, 2-16:1, 3-16:1) + 1-acylglycerophosphocholine (16:1) | cytoplasm | - | LRO1 | -
PC (1-18:1, 2-16:1) diacylglycerol (1-16:1, 2-16:1) acyltransferase, ER membrane | diglyceride (1-16:1, 2-16:1) + phosphatidylcholine (1-18:1, 2-16:1) <-> triglyceride (1-16:1, 2-16:1, 3-16:1) + 1-acylglycerophosphocholine (18:1) | cytoplasm | - | LRO1 | -
PC (1-18:1, 2-18:1) diacylglycerol (1-16:1, 2-16:1) acyltransferase, ER membrane | diglyceride (1-16:1, 2-16:1) + phosphatidylcholine (1-18:1, 2-18:1) <-> triglyceride (1-16:1, 2-16:1, 3-18:1) + 1-acylglycerophosphocholine (18:1) | cytoplasm | - | LRO1 | -
PE (1-16:0, 2-18:1) diacylglycerol (1-16:1, 2-16:1) acyltransferase, ER membrane | diglyceride (1-16:1, 2-16:1) + phosphatidylethanolamine (1-16:0, 2-18:1) <-> triglyceride (1-16:1, 2-16:1, 3-18:1) + 1-acylglycerophosphoethanolamine (16:0) | cytoplasm | - | LRO1 | -
PE (1-16:1, 2-18:1) diacylglycerol (1-16:1, 2-16:1) acyltransferase, ER membrane | diglyceride (1-16:1, 2-16:1) + phosphatidylethanolamine (1-16:1, 2-18:1) <-> triglyceride (1-16:1, 2-16:1, 3-18:1) + 1-acylglycerophosphoethanolamine (16:1) | cytoplasm | - | LRO1 | -
PE (1-18:0, 2-18:1) diacylglycerol (1-16:1, 2-16:1) acyltransferase, ER membrane | diglyceride (1-16:1, 2-16:1) + phosphatidylethanolamine (1-18:0, 2-18:1) <-> triglyceride (1-16:1, 2-16:1, 3-18:1) + 1-acylglycerophosphoethanolamine (18:0) | cytoplasm | - | LRO1 | -
PE (1-18:1, 2-18:1) diacylglycerol (1-16:1, 2-16:1) acyltransferase, ER membrane | diglyceride (1-16:1, 2-16:1) + phosphatidylethanolamine (1-18:1, 2-18:1) <-> triglyceride (1-16:1, 2-16:1, 3-18:1) + 1-acylglycerophosphoethanolamine (18:1) | cytoplasm | - | LRO1 | -
PC (1-16:0, 2-18:1) diacylglycerol (1-16:1, 2-16:1) acyltransferase, ER membrane | diglyceride (1-16:1, 2-16:1) + phosphatidylcholine (1-16:0, 2-18:1) <-> triglyceride (1-16:1, 2-16:1, 3-18:1) + 1-acylglycerophosphocholine (16:0) | cytoplasm | - | LRO1 | -
PC (1-16:1, 2-18:1) diacylglycerol (1-16:1, 2-16:1) acyltransferase, ER membrane | diglyceride (1-16:1, 2-16:1) + phosphatidylcholine (1-16:1, 2-18:1) <-> triglyceride (1-16:1, 2-16:1, 3-18:1) + 1-acylglycerophosphocholine (16:1) | cytoplasm | - | LRO1 | -
PC (1-18:0, 2-18:1) diacylglycerol (1-16:1, 2-16:1) acyltransferase, ER membrane | diglyceride (1-16:1, 2-16:1) + phosphatidylcholine (1-18:0, 2-18:1) <-> triglyceride (1-16:1, 2-16:1, 3-18:1) + 1-acylglycerophosphocholine (18:0) | cytoplasm | - | LRO1 | -
PC (1-18:0, 2-16:1) diacylglycerol (1-18:0, 2-16:1) acyltransferase, ER membrane | diglyceride (1-18:0, 2-16:1) + phosphatidylcholine (1-18:0, 2-16:1) <-> triglyceride (1-18:0, 2-16:1, 3-16:1) + 1-acylglycerophosphocholine (18:0) | cytoplasm | - | LRO1 | -
PE (1-16:0, 2-16:1) diacylglycerol (1-18:0, 2-16:1) acyltransferase, ER membrane | diglyceride (1-18:0, 2-16:1) + phosphatidylethanolamine (1-16:0, 2-16:1) <-> triglyceride (1-18:0, 2-16:1, 3-16:1) + 1-acylglycerophosphoethanolamine (16:0) | cytoplasm | - | LRO1 | -
PE (1-16:1, 2-16:1) diacylglycerol (1-18:0, 2-16:1) acyltransferase, ER membrane | diglyceride (1-18:0, 2-16:1) + phosphatidylethanolamine (1-16:1, 2-16:1) <-> triglyceride (1-18:0, 2-16:1, 3-16:1) + 1-acylglycerophosphoethanolamine (16:1) | cytoplasm | - | LRO1 | -
PE (1-18:0, 2-16:1) diacylglycerol (1-18:0, 2-16:1) acyltransferase, ER membrane | diglyceride (1-18:0, 2-16:1) + phosphatidylethanolamine (1-18:0, 2-16:1) <-> triglyceride (1-18:0, 2-16:1, 3-16:1) + 1-acylglycerophosphoethanolamine (18:0) | cytoplasm | - | LRO1 | -
PE (1-18:1, 2-16:1) diacylglycerol (1-18:0, 2-16:1) acyltransferase, ER membrane | diglyceride (1-18:0, 2-16:1) + phosphatidylethanolamine (1-18:1, 2-16:1) <-> triglyceride (1-18:0, 2-16:1, 3-16:1) + 1-acylglycerophosphoethanolamine (18:1) | cytoplasm | - | LRO1 | -
PC (1-16:0, 2-16:1) diacylglycerol (1-18:0, 2-16:1) acyltransferase, ER membrane | diglyceride (1-18:0, 2-16:1) + phosphatidylcholine (1-16:0, 2-16:1) <-> triglyceride (1-18:0, 2-16:1, 3-16:1) + 1-acylglycerophosphocholine (16:0) | cytoplasm | - | LRO1 | -
PC (1-16:1, 2-16:1) diacylglycerol (1-18:0, 2-16:1) acyltransferase, ER membrane | diglyceride (1-18:0, 2-16:1) + phosphatidylcholine (1-16:1, 2-16:1) <-> triglyceride (1-18:0, 2-16:1, 3-16:1) + 1-acylglycerophosphocholine (16:1) | cytoplasm | - | LRO1 | -
PC (1-18:1, 2-16:1) diacylglycerol (1-18:0, 2-16:1) acyltransferase, ER membrane | diglyceride (1-18:0, 2-16:1) + phosphatidylcholine (1-18:1, 2-16:1) <-> triglyceride (1-18:0, 2-16:1, 3-16:1) + 1-acylglycerophosphocholine (18:1) | cytoplasm | - | LRO1 | -
PC (1-18:1, 2-18:1) diacylglycerol (1-18:0, 2-16:1) acyltransferase, ER membrane | diglyceride (1-18:0, 2-16:1) + phosphatidylcholine (1-18:1, 2-18:1) <-> triglyceride (1-18:0, 2-16:1, 3-18:1) + 1-acylglycerophosphocholine (18:1) | cytoplasm | - | LRO1 | -
PE (1-16:0, 2-18:1) diacylglycerol (1-18:0, 2-16:1) acyltransferase, ER membrane | diglyceride (1-18:0, 2-16:1) + phosphatidylethanolamine (1-16:0, 2-18:1) <-> triglyceride (1-18:0, 2-16:1, 3-18:1) + 1-acylglycerophosphoethanolamine (16:0) | cytoplasm | - | LRO1 | -
PE (1-16:1, 2-18:1) diacylglycerol (1-18:0, 2-16:1) acyltransferase, ER membrane | diglyceride (1-18:0, 2-16:1) + phosphatidylethanolamine (1-16:1, 2-18:1) <-> triglyceride (1-18:0, 2-16:1, 3-18:1) + 1-acylglycerophosphoethanolamine (16:1) | cytoplasm | - | LRO1 | -
PE (1-18:0, 2-18:1) diacylglycerol (1-18:0, 2-16:1) acyltransferase, ER membrane | diglyceride (1-18:0, 2-16:1) + phosphatidylethanolamine (1-18:0, 2-18:1) <-> triglyceride (1-18:0, 2-16:1, 3-18:1) + 1-acylglycerophosphoethanolamine (18:0) | cytoplasm | - | LRO1 | -
PE (1-18:1, 2-18:1) diacylglycerol (1-18:0, 2-16:1) acyltransferase, ER membrane | diglyceride (1-18:0, 2-16:1) + phosphatidylethanolamine (1-18:1, 2-18:1) <-> triglyceride (1-18:0, 2-16:1, 3-18:1) + 1-acylglycerophosphoethanolamine (18:1) | cytoplasm | - | LRO1 | -
PC (1-16:0, 2-18:1) diacylglycerol (1-18:0, 2-16:1) acyltransferase, ER membrane | diglyceride (1-18:0, 2-16:1) + phosphatidylcholine (1-16:0, 2-18:1) <-> triglyceride (1-18:0, 2-16:1, 3-18:1) + 1-acylglycerophosphocholine (16:0) | cytoplasm | - | LRO1 | -
PC (1-16:1, 2-18:1) diacylglycerol (1-18:0, 2-16:1) acyltransferase, ER membrane | diglyceride (1-18:0, 2-16:1) + phosphatidylcholine (1-16:1, 2-18:1) <-> triglyceride (1-18:0, 2-16:1, 3-18:1) + 1-acylglycerophosphocholine (16:1) | cytoplasm | - | LRO1 | -
PC (1-18:0, 2-18:1) diacylglycerol (1-18:0, 2-16:1) acyltransferase, ER membrane | diglyceride (1-18:0, 2-16:1) + phosphatidylcholine (1-18:0, 2-18:1) <-> triglyceride (1-18:0, 2-16:1, 3-18:1) + 1-acylglycerophosphocholine (18:0) | cytoplasm | - | LRO1 | -
PC (1-18:0, 2-16:1) diacylglycerol (1-18:1, 2-16:1) acyltransferase, ER membrane | diglyceride (1-18:1, 2-16:1) + phosphatidylcholine (1-18:0, 2-16:1) <-> triglyceride (1-18:1, 2-16:1, 3-16:1) + 1-acylglycerophosphocholine (18:0) | cytoplasm | - | LRO1 | -
PE (1-16:0, 2-16:1) diacylglycerol (1-18:1, 2-16:1) acyltransferase, ER membrane | diglyceride (1-18:1, 2-16:1) + phosphatidylethanolamine (1-16:0, 2-16:1) <-> triglyceride (1-18:1, 2-16:1, 3-16:1) + 1-acylglycerophosphoethanolamine (16:0) | cytoplasm | - | LRO1 | -
PE (1-16:1, 2-16:1) diacylglycerol (1-18:1, 2-16:1) acyltransferase, ER membrane | diglyceride (1-18:1, 2-16:1) + phosphatidylethanolamine (1-16:1, 2-16:1) <-> triglyceride (1-18:1, 2-16:1, 3-16:1) + 1-acylglycerophosphoethanolamine (16:1) | cytoplasm | - | LRO1 | -
PE (1-18:0, 2-16:1) diacylglycerol (1-18:1, 2-16:1) acyltransferase, ER membrane | diglyceride (1-18:1, 2-16:1) + phosphatidylethanolamine (1-18:0, 2-16:1) <-> triglyceride (1-18:1, 2-16:1, 3-16:1) + 1-acylglycerophosphoethanolamine (18:0) | cytoplasm | - | LRO1 | -
PE (1-18:1, 2-16:1) diacylglycerol (1-18:1, 2-16:1) acyltransferase, ER membrane | diglyceride (1-18:1, 2-16:1) + phosphatidylethanolamine (1-18:1, 2-16:1) <-> triglyceride (1-18:1, 2-16:1, 3-16:1) + 1-acylglycerophosphoethanolamine (18:1) | cytoplasm | - | LRO1 | -
PC (1-16:0, 2-16:1) diacylglycerol (1-18:1, 2-16:1) acyltransferase, ER membrane | diglyceride (1-18:1, 2-16:1) + phosphatidylcholine (1-16:0, 2-16:1) <-> triglyceride (1-18:1, 2-16:1, 3-16:1) + 1-acylglycerophosphocholine (16:0) | cytoplasm | - | LRO1 | -
PC (1-16:1, 2-16:1) diacylglycerol (1-18:1, 2-16:1) acyltransferase, ER membrane | diglyceride (1-18:1, 2-16:1) + phosphatidylcholine (1-16:1, 2-16:1) <-> triglyceride (1-18:1, 2-16:1, 3-16:1) + 1-acylglycerophosphocholine (16:1) | cytoplasm | - | LRO1 | -
PC (1-18:1, 2-16:1) diacylglycerol (1-18:1, 2-16:1) acyltransferase, ER membrane | diglyceride (1-18:1, 2-16:1) + phosphatidylcholine (1-18:1, 2-16:1) <-> triglyceride (1-18:1, 2-16:1, 3-16:1) + 1-acylglycerophosphocholine (18:1) | cytoplasm | - | LRO1 | -
PC (1-18:1, 2-18:1) diacylglycerol (1-18:1, 2-16:1) acyltransferase, ER membrane | diglyceride (1-18:1, 2-16:1) + phosphatidylcholine (1-18:1, 2-18:1) <-> triglyceride (1-18:1, 2-16:1, 3-18:1) + 1-acylglycerophosphocholine (18:1) | cytoplasm | - | LRO1 | -
PE (1-16:0, 2-18:1) diacylglycerol (1-18:1, 2-16:1) acyltransferase, ER membrane | diglyceride (1-18:1, 2-16:1) + phosphatidylethanolamine (1-16:0, 2-18:1) <-> triglyceride (1-18:1, 2-16:1, 3-18:1) + 1-acylglycerophosphoethanolamine (16:0) | cytoplasm | - | LRO1 | -
PE (1-16:1, 2-18:1) diacylglycerol (1-18:1, 2-16:1) acyltransferase, ER membrane | diglyceride (1-18:1, 2-16:1) + phosphatidylethanolamine (1-16:1, 2-18:1) <-> triglyceride (1-18:1, 2-16:1, 3-18:1) + 1-acylglycerophosphoethanolamine (16:1) | cytoplasm | - | LRO1 | -
PE (1-18:0, 2-18:1) diacylglycerol (1-18:1, 2-16:1) acyltransferase, ER membrane | diglyceride (1-18:1, 2-16:1) + phosphatidylethanolamine (1-18:0, 2-18:1) <-> triglyceride (1-18:1, 2-16:1, 3-18:1) + 1-acylglycerophosphoethanolamine (18:0) | cytoplasm | - | LRO1 | -
PE (1-18:1, 2-18:1) diacylglycerol (1-18:1, 2-16:1) acyltransferase, ER membrane | diglyceride (1-18:1, 2-16:1) + phosphatidylethanolamine (1-18:1, 2-18:1) <-> triglyceride (1-18:1, 2-16:1, 3-18:1) + 1-acylglycerophosphoethanolamine (18:1) | cytoplasm | - | LRO1 | -
PC (1-16:0, 2-18:1) diacylglycerol (1-18:1, 2-16:1) acyltransferase, ER membrane | diglyceride (1-18:1, 2-16:1) + phosphatidylcholine (1-16:0, 2-18:1) <-> triglyceride (1-18:1, 2-16:1, 3-18:1) + 1-acylglycerophosphocholine (16:0) | cytoplasm | - | LRO1 | -
PC (1-16:1, 2-18:1) diacylglycerol (1-18:1, 2-16:1) acyltransferase, ER membrane | diglyceride (1-18:1, 2-16:1) + phosphatidylcholine (1-16:1, 2-18:1) <-> triglyceride (1-18:1, 2-16:1, 3-18:1) + 1-acylglycerophosphocholine (16:1) | cytoplasm | - | LRO1 | -
PC (1-18:0, 2-18:1) diacylglycerol (1-18:1, 2-16:1) acyltransferase, ER membrane | diglyceride (1-18:1, 2-16:1) + phosphatidylcholine (1-18:0, 2-18:1) <-> triglyceride (1-18:1, 2-16:1, 3-18:1) + 1-acylglycerophosphocholine (18:0) | cytoplasm | - | LRO1 | -
PC (1-18:0, 2-16:1) diacylglycerol (1-16:0, 2-18:1) acyltransferase, ER membrane | diglyceride (1-16:0, 2-18:1) + phosphatidylcholine (1-18:0, 2-16:1) <-> triglyceride (1-16:0, 2-18:1, 3-16:1) + 1-acylglycerophosphocholine (18:0) | cytoplasm | - | LRO1 | -
PE (1-16:0, 2-16:1) diacylglycerol (1-16:0, 2-18:1) acyltransferase, ER membrane | diglyceride (1-16:0, 2-18:1) + phosphatidylethanolamine (1-16:0, 2-16:1) <-> triglyceride (1-16:0, 2-18:1, 3-16:1) + 1-acylglycerophosphoethanolamine (16:0) | cytoplasm | - | LRO1 | -
PE (1-16:1, 2-16:1) diacylglycerol (1-16:0, 2-18:1) acyltransferase, ER membrane | diglyceride (1-16:0, 2-18:1) + phosphatidylethanolamine (1-16:1, 2-16:1) <-> triglyceride (1-16:0, 2-18:1, 3-16:1) + 1-acylglycerophosphoethanolamine (16:1) | cytoplasm | - | LRO1 | -
PE (1-18:0, 2-16:1) diacylglycerol (1-16:0, 2-18:1) acyltransferase, ER membrane | diglyceride (1-16:0, 2-18:1) + phosphatidylethanolamine (1-18:0, 2-16:1) <-> triglyceride (1-16:0, 2-18:1, 3-16:1) + 1-acylglycerophosphoethanolamine (18:0) | cytoplasm | - | LRO1 | -
PE (1-18:1, 2-16:1) diacylglycerol (1-16:0, 2-18:1) acyltransferase, ER membrane | diglyceride (1-16:0, 2-18:1) + phosphatidylethanolamine (1-18:1, 2-16:1) <-> triglyceride (1-16:0, 2-18:1, 3-16:1) + 1-acylglycerophosphoethanolamine (18:1) | cytoplasm | - | LRO1 | -
PC (1-16:0, 2-16:1) diacylglycerol (1-16:0, 2-18:1) acyltransferase, ER membrane | diglyceride (1-16:0, 2-18:1) + phosphatidylcholine (1-16:0, 2-16:1) <-> triglyceride (1-16:0, 2-18:1, 3-16:1) + 1-acylglycerophosphocholine (16:0) | cytoplasm | - | LRO1 | -
PC (1-16:1, 2-16:1) diacylglycerol (1-16:0, 2-18:1) acyltransferase, ER membrane | diglyceride (1-16:0, 2-18:1) + phosphatidylcholine (1-16:1, 2-16:1) <-> triglyceride (1-16:0, 2-18:1, 3-16:1) + 1-acylglycerophosphocholine (16:1) | cytoplasm | - | LRO1 | -
PC (1-18:1, 2-16:1) diacylglycerol (1-16:0, 2-18:1) acyltransferase, ER membrane | diglyceride (1-16:0, 2-18:1) + phosphatidylcholine (1-18:1, 2-16:1) <-> triglyceride (1-16:0, 2-18:1, 3-16:1) + 1-acylglycerophosphocholine (18:1) | cytoplasm | - | LRO1 | -
PC (1-18:1, 2-18:1) diacylglycerol (1-16:0, 2-18:1) acyltransferase, ER membrane | diglyceride (1-16:0, 2-18:1) + phosphatidylcholine (1-18:1, 2-18:1) <-> triglyceride (1-16:0, 2-18:1, 3-18:1) + 1-acylglycerophosphocholine (18:1) | cytoplasm | - | LRO1 | -
PE (1-16:0, 2-18:1) diacylglycerol (1-16:0, 2-18:1) acyltransferase, ER membrane | diglyceride (1-16:0, 2-18:1) + phosphatidylethanolamine (1-16:0, 2-18:1) <-> triglyceride (1-16:0, 2-18:1, 3-18:1) + 1-acylglycerophosphoethanolamine (16:0) | cytoplasm | - | LRO1 | -
PE (1-16:1, 2-18:1) diacylglycerol (1-16:0, 2-18:1) acyltransferase, ER membrane | diglyceride (1-16:0, 2-18:1) + phosphatidylethanolamine (1-16:1, 2-18:1) <-> triglyceride (1-16:0, 2-18:1, 3-18:1) + 1-acylglycerophosphoethanolamine (16:1) | cytoplasm | - | LRO1 | -
PE (1-18:0, 2-18:1) diacylglycerol (1-16:0, 2-18:1) acyltransferase, ER membrane | diglyceride (1-16:0, 2-18:1) + phosphatidylethanolamine (1-18:0, 2-18:1) <-> triglyceride (1-16:0, 2-18:1, 3-18:1) + 1-acylglycerophosphoethanolamine (18:0) | cytoplasm | - | LRO1 | -
PE (1-18:1, 2-18:1) diacylglycerol (1-16:0, 2-18:1) acyltransferase, ER membrane | diglyceride (1-16:0, 2-18:1) + phosphatidylethanolamine (1-18:1, 2-18:1) <-> triglyceride (1-16:0, 2-18:1, 3-18:1) + 1-acylglycerophosphoethanolamine (18:1) | cytoplasm | - | LRO1 | -
PC (1-16:0, 2-18:1) diacylglycerol (1-16:0, 2-18:1) acyltransferase, ER membrane | diglyceride (1-16:0, 2-18:1) + phosphatidylcholine (1-16:0, 2-18:1) <-> triglyceride (1-16:0, 2-18:1, 3-18:1) + 1-acylglycerophosphocholine (16:0) | cytoplasm | - | LRO1 | -
PC (1-16:1, 2-18:1) diacylglycerol (1-16:0, 2-18:1) acyltransferase, ER membrane | diglyceride (1-16:0, 2-18:1) + phosphatidylcholine (1-16:1, 2-18:1) <-> triglyceride (1-16:0, 2-18:1, 3-18:1) + 1-acylglycerophosphocholine (16:1) | cytoplasm | - | LRO1 | -
PC (1-18:0, 2-18:1) diacylglycerol (1-16:0, 2-18:1) acyltransferase, ER membrane | diglyceride (1-16:0, 2-18:1) + phosphatidylcholine (1-18:0, 2-18:1) <-> triglyceride (1-16:0, 2-18:1, 3-18:1) + 1-acylglycerophosphocholine (18:0) | cytoplasm | - | LRO1 | -
PC (1-18:0, 2-16:1) diacylglycerol (1-16:1, 2-18:1) acyltransferase, ER membrane | diglyceride (1-16:1, 2-18:1) + phosphatidylcholine (1-18:0, 2-16:1) <-> triglyceride (1-16:1, 2-18:1, 3-16:1) + 1-acylglycerophosphocholine (18:0) | cytoplasm | - | LRO1 | -
PE (1-16:0, 2-16:1) diacylglycerol (1-16:1, 2-18:1) acyltransferase, ER membrane | diglyceride (1-16:1, 2-18:1) + phosphatidylethanolamine (1-16:0, 2-16:1) <-> triglyceride (1-16:1, 2-18:1, 3-16:1) + 1-acylglycerophosphoethanolamine (16:0) | cytoplasm | - | LRO1 | -
PE (1-16:1, 2-16:1) diacylglycerol (1-16:1, 2-18:1) acyltransferase, ER membrane | diglyceride (1-16:1, 2-18:1) + phosphatidylethanolamine (1-16:1, 2-16:1) <-> triglyceride (1-16:1, 2-18:1, 3-16:1) + 1-acylglycerophosphoethanolamine (16:1) | cytoplasm | - | LRO1 | -
PE (1-18:0, 2-16:1) diacylglycerol (1-16:1, 2-18:1) acyltransferase, ER membrane | diglyceride (1-16:1, 2-18:1) + phosphatidylethanolamine (1-18:0, 2-16:1) <-> triglyceride (1-16:1, 2-18:1, 3-16:1) + 1-acylglycerophosphoethanolamine (18:0) | cytoplasm | - | LRO1 | -
PE (1-18:1, 2-16:1) diacylglycerol (1-16:1, 2-18:1) acyltransferase, ER membrane | diglyceride (1-16:1, 2-18:1) + phosphatidylethanolamine (1-18:1, 2-16:1) <-> triglyceride (1-16:1, 2-18:1, 3-16:1) + 1-acylglycerophosphoethanolamine (18:1) | cytoplasm | - | LRO1 | -
PC (1-16:0, 2-16:1) diacylglycerol (1-16:1, 2-18:1) acyltransferase, ER membrane | diglyceride (1-16:1, 2-18:1) + phosphatidylcholine (1-16:0, 2-16:1) <-> triglyceride (1-16:1, 2-18:1, 3-16:1) + 1-acylglycerophosphocholine (16:0) | cytoplasm | - | LRO1 | -
PC (1-16:1, 2-16:1) diacylglycerol (1-16:1, 2-18:1) acyltransferase, ER membrane | diglyceride (1-16:1, 2-18:1) + phosphatidylcholine (1-16:1, 2-16:1) <-> triglyceride (1-16:1, 2-18:1, 3-16:1) + 1-acylglycerophosphocholine (16:1) | cytoplasm | - | LRO1 | -
PC (1-18:1, 2-16:1) diacylglycerol (1-16:1, 2-18:1) acyltransferase, ER membrane | diglyceride (1-16:1, 2-18:1) + phosphatidylcholine (1-18:1, 2-16:1) <-> triglyceride (1-16:1, 2-18:1, 3-16:1) + 1-acylglycerophosphocholine (18:1) | cytoplasm | - | LRO1 | -
PC (1-18:1, 2-18:1) diacylglycerol (1-16:1, 2-18:1) acyltransferase, ER membrane | diglyceride (1-16:1, 2-18:1) + phosphatidylcholine (1-18:1, 2-18:1) <-> triglyceride (1-16:1, 2-18:1, 3-18:1) + 1-acylglycerophosphocholine (18:1) | cytoplasm | - | LRO1 | -
PE (1-16:0, 2-18:1) diacylglycerol (1-16:1, 2-18:1) acyltransferase, ER membrane | diglyceride (1-16:1, 2-18:1) + phosphatidylethanolamine (1-16:0, 2-18:1) <-> triglyceride (1-16:1, 2-18:1, 3-18:1) + 1-acylglycerophosphoethanolamine (16:0) | cytoplasm | - | LRO1 | -
PE (1-16:1, 2-18:1) diacylglycerol (1-16:1, 2-18:1) acyltransferase, ER membrane | diglyceride (1-16:1, 2-18:1) + phosphatidylethanolamine (1-16:1, 2-18:1) <-> triglyceride (1-16:1, 2-18:1, 3-18:1) + 1-acylglycerophosphoethanolamine (16:1) | cytoplasm | - | LRO1 | -
PE (1-18:0, 2-18:1) diacylglycerol (1-16:1, 2-18:1) acyltransferase, ER membrane | diglyceride (1-16:1, 2-18:1) + phosphatidylethanolamine (1-18:0, 2-18:1) <-> triglyceride (1-16:1, 2-18:1, 3-18:1) + 1-acylglycerophosphoethanolamine (18:0) | cytoplasm | - | LRO1 | -
PE (1-18:1, 2-18:1) diacylglycerol (1-16:1, 2-18:1) acyltransferase, ER membrane | diglyceride (1-16:1, 2-18:1) + phosphatidylethanolamine (1-18:1, 2-18:1) <-> triglyceride (1-16:1, 2-18:1, 3-18:1) + 1-acylglycerophosphoethanolamine (18:1) | cytoplasm | - | LRO1 | -
PC (1-16:0, 2-18:1) diacylglycerol (1-16:1, 2-18:1) acyltransferase, ER membrane | diglyceride (1-16:1, 2-18:1) + phosphatidylcholine (1-16:0, 2-18:1) <-> triglyceride (1-16:1, 2-18:1, 3-18:1) + 1-acylglycerophosphocholine (16:0) | cytoplasm | - | LRO1 | -
PC (1-16:1, 2-18:1) diacylglycerol (1-16:1, 2-18:1) acyltransferase, ER membrane | diglyceride (1-16:1, 2-18:1) + phosphatidylcholine (1-16:1, 2-18:1) <-> triglyceride (1-16:1, 2-18:1, 3-18:1) + 1-acylglycerophosphocholine (16:1) | cytoplasm | - | LRO1 | -
PC (1-18:0, 2-18:1) diacylglycerol (1-16:1, 2-18:1) acyltransferase, ER membrane | diglyceride (1-16:1, 2-18:1) + phosphatidylcholine (1-18:0, 2-18:1) <-> triglyceride (1-16:1, 2-18:1, 3-18:1) + 1-acylglycerophosphocholine (18:0) | cytoplasm | - | LRO1 | -
PC (1-18:0, 2-16:1) diacylglycerol (1-18:0, 2-18:1) acyltransferase, ER membrane | diglyceride (1-18:0, 2-18:1) + phosphatidylcholine (1-18:0, 2-16:1) <-> triglyceride (1-18:0, 2-18:1, 3-16:1) + 1-acylglycerophosphocholine (18:0) | cytoplasm | - | LRO1 | -
PE (1-16:0, 2-16:1) diacylglycerol (1-18:0, 2-18:1) acyltransferase, ER membrane | diglyceride (1-18:0, 2-18:1) + phosphatidylethanolamine (1-16:0, 2-16:1) <-> triglyceride (1-18:0, 2-18:1, 3-16:1) + 1-acylglycerophosphoethanolamine (16:0) | cytoplasm | - | LRO1 | -
PE (1-16:1, 2-16:1) diacylglycerol (1-18:0, 2-18:1) acyltransferase, ER membrane | diglyceride (1-18:0, 2-18:1) + phosphatidylethanolamine (1-16:1, 2-16:1) <-> triglyceride (1-18:0, 2-18:1, 3-16:1) + 1-acylglycerophosphoethanolamine (16:1) | cytoplasm | - | LRO1 | -
PE (1-18:0, 2-16:1) diacylglycerol (1-18:0, 2-18:1) acyltransferase, ER membrane | diglyceride (1-18:0, 2-18:1) + phosphatidylethanolamine (1-18:0, 2-16:1) <-> triglyceride (1-18:0, 2-18:1, 3-16:1) + 1-acylglycerophosphoethanolamine (18:0) | cytoplasm | - | LRO1 | -
PE (1-18:1, 2-16:1) diacylglycerol (1-18:0, 2-18:1) acyltransferase, ER membrane | diglyceride (1-18:0, 2-18:1) + phosphatidylethanolamine (1-18:1, 2-16:1) <-> triglyceride (1-18:0, 2-18:1, 3-16:1) + 1-acylglycerophosphoethanolamine (18:1) | cytoplasm | - | LRO1 | -
PC (1-16:0, 2-16:1) diacylglycerol (1-18:0, 2-18:1) acyltransferase, ER membrane | diglyceride (1-18:0, 2-18:1) + phosphatidylcholine (1-16:0, 2-16:1) <-> triglyceride (1-18:0, 2-18:1, 3-16:1) + 1-acylglycerophosphocholine (16:0) | cytoplasm | - | LRO1 | -
PC (1-16:1, 2-16:1) diacylglycerol (1-18:0, 2-18:1) acyltransferase, ER membrane | diglyceride (1-18:0, 2-18:1) + phosphatidylcholine (1-16:1, 2-16:1) <-> triglyceride (1-18:0, 2-18:1, 3-16:1) + 1-acylglycerophosphocholine (16:1) | cytoplasm | - | LRO1 | -
PC (1-18:1, 2-16:1) diacylglycerol (1-18:0, 2-18:1) acyltransferase, ER membrane | diglyceride (1-18:0, 2-18:1) + phosphatidylcholine (1-18:1, 2-16:1) <-> triglyceride (1-18:0, 2-18:1, 3-16:1) + 1-acylglycerophosphocholine (18:1) | cytoplasm | - | LRO1 | -
PC (1-18:1, 2-18:1) diacylglycerol (1-18:0, 2-18:1) acyltransferase, ER membrane | diglyceride (1-18:0, 2-18:1) + phosphatidylcholine (1-18:1, 2-18:1) <-> triglyceride (1-18:0, 2-18:1, 3-18:1) + 1-acylglycerophosphocholine (18:1) | cytoplasm | - | LRO1 | -
PE (1-16:0, 2-18:1) diacylglycerol (1-18:0, 2-18:1) acyltransferase, ER membrane | diglyceride (1-18:0, 2-18:1) + phosphatidylethanolamine (1-16:0, 2-18:1) <-> triglyceride (1-18:0, 2-18:1, 3-18:1) + 1-acylglycerophosphoethanolamine (16:0) | cytoplasm | - | LRO1 | -
PE (1-16:1, 2-18:1) diacylglycerol (1-18:0, 2-18:1) acyltransferase, ER membrane | diglyceride (1-18:0, 2-18:1) + phosphatidylethanolamine (1-16:1, 2-18:1) <-> triglyceride (1-18:0, 2-18:1, 3-18:1) + 1-acylglycerophosphoethanolamine (16:1) | cytoplasm | - | LRO1 | -